A KEGG organism pathway
Organism: Methylocystis bryophila (Prokaryotes > Bacteria > Alphaproteobacteria > Methylocystis) (part 1 of 2)
Derived from the reference map by orthology, which does not show that the pathway is active here.

Reaction sequence 1
1. UMP <=> UDP. ATP + UMP <=> ADP + UDP (R00158, EC 2.7.4.22). Catalysed by uridylate kinase: B1812_20405.
2. UDP <=> UTP. ATP + UDP <=> ADP + UTP (R00156, EC 2.7.4.6). Catalysed by nucleoside-diphosphate kinase: B1812_05375.
3. UTP => CTP. ATP + UTP + Ammonia <=> ADP + Orthophosphate + CTP (R00571, EC 6.3.4.2). Catalysed by CTP synthase: B1812_12335. Alternatively: ATP + UTP + L-Glutamine + H2O <=> ADP + Orthophosphate + CTP + L-Glutamate (R00573, EC 6.3.4.2). Catalysed by CTP synthase: B1812_12335.
4. CTP <=> CDP. ATP + CDP <=> ADP + CTP (R00570, EC 2.7.4.6). Catalysed by nucleoside-diphosphate kinase: B1812_05375.

Reaction sequence 2
1. L-Aspartate => Iminoaspartate. L-Aspartate + Oxygen <=> Iminoaspartate + Hydrogen peroxide (R00481, EC 1.4.3.16). Catalysed by L-aspartate oxidase: B1812_18435.
2. Iminoaspartate => Quinolinate. Quinolinate + 2 H2O + Orthophosphate <=> Iminoaspartate + Glycerone phosphate (R04292, EC 2.5.1.72). Catalysed by quinolinate synthase: B1812_18445.
3. Quinolinate => Nicotinate D-ribonucleotide. Nicotinate D-ribonucleotide + Diphosphate + CO2 <=> Quinolinate + 5-Phospho-alpha-D-ribose 1-diphosphate (R03348, EC 2.4.2.19). Catalysed by nicotinate-nucleotide pyrophosphorylase (carboxylating): B1812_18430.
4. Nicotinate D-ribonucleotide => Deamino-NAD+. ATP + Nicotinate D-ribonucleotide <=> Diphosphate + Deamino-NAD+ (R03005, EC 2.7.7.18). Catalysed by nicotinate-nucleotide adenylyltransferase: B1812_03450.
5. Deamino-NAD+ => NAD+. ATP + Deamino-NAD+ + L-Glutamine + H2O <=> AMP + Diphosphate + NAD+ + L-Glutamate (R00257, EC 6.3.5.1). Catalysed by NAD+ synthase (glutamine-hydrolysing): B1812_01200.

Reaction sequence 3
1. Pantothenate => D-4'-Phosphopantothenate. ATP + Pantothenate <=> ADP + D-4'-Phosphopantothenate (R03018, EC 2.7.1.33). Catalysed by type I pantothenate kinase: B1812_01280.
2. D-4'-Phosphopantothenate => (R)-4'-Phosphopantothenoyl-L-cysteine. CTP + D-4'-Phosphopantothenate + L-Cysteine <=> CMP + Diphosphate + (R)-4'-Phosphopantothenoyl-L-cysteine (R04231, EC 6.3.2.5). Catalysed by phosphopantothenoylcysteine decarboxylase / phosphopantothenate---cysteine ligase: B1812_06155.
3. (R)-4'-Phosphopantothenoyl-L-cysteine => Pantetheine 4'-phosphate. (R)-4'-Phosphopantothenoyl-L-cysteine <=> Pantetheine 4'-phosphate + CO2 (R03269, EC 4.1.1.36). Catalysed by phosphopantothenoylcysteine decarboxylase / phosphopantothenate---cysteine ligase: B1812_06155.
4. Pantetheine 4'-phosphate => Dephospho-CoA. ATP + Pantetheine 4'-phosphate <=> Diphosphate + Dephospho-CoA (R03035, EC 2.7.7.3). Catalysed by pantetheine-phosphate adenylyltransferase: B1812_11415.
5. Dephospho-CoA => CoA. ATP + Dephospho-CoA <=> ADP + CoA (R00130, EC 2.7.1.24). Catalysed by dephospho-CoA kinase: B1812_09875.

Reaction sequence 4
1. Pimeloyl-[acyl-carrier protein] => 8-Amino-7-oxononanoate. Pimeloyl-[acyl-carrier protein] + L-Alanine <=> 8-Amino-7-oxononanoate + Acyl-carrier protein + CO2 (R10124, EC 2.3.1.47). Catalysed by 8-amino-7-oxononanoate synthase: B1812_10575, B1812_14730.
2. New starting compound: Pimeloyl-CoA => 8-Amino-7-oxononanoate. Pimeloyl-CoA + L-Alanine <=> 8-Amino-7-oxononanoate + CoA + CO2 (R03210, EC 2.3.1.47). Catalysed by 8-amino-7-oxononanoate synthase: B1812_10575, B1812_14730.
3. 8-Amino-7-oxononanoate => 7,8-Diaminononanoate. S-Adenosyl-L-methionine + 8-Amino-7-oxononanoate <=> S-Adenosyl-4-methylthio-2-oxobutanoate + 7,8-Diaminononanoate (R03231, EC 2.6.1.62). Catalysed by adenosylmethionine---8-amino-7-oxononanoate aminotransferase: B1812_14720.
4. 7,8-Diaminononanoate => Dethiobiotin. ATP + 7,8-Diaminononanoate + CO2 <=> ADP + Orthophosphate + Dethiobiotin (R03182, EC 6.3.3.3). Catalysed by dethiobiotin synthetase: B1812_14725.
5. Dethiobiotin => Biotin. Dethiobiotin + Sulfur donor + 2 S-Adenosyl-L-methionine + 2 e- + 2 H+ <=> Biotin + 2 L-Methionine + 2 5'-Deoxyadenosine (R01078, EC 2.8.1.6). Catalysed by biotin synthase: B1812_12600.

Reaction sequence 5
1. GTP => (8S)-3',8-Cyclo-7,8-dihydroguanosine 5'-triphosphate. GTP + S-Adenosyl-L-methionine + Reduced acceptor <=> (8S)-3',8-Cyclo-7,8-dihydroguanosine 5'-triphosphate + 5'-Deoxyadenosine + L-Methionine + Acceptor (R09394, EC 4.1.99.22). Catalysed by GTP 3',8-cyclase: B1812_02020.
2. (8S)-3',8-Cyclo-7,8-dihydroguanosine 5'-triphosphate => Precursor Z. (8S)-3',8-Cyclo-7,8-dihydroguanosine 5'-triphosphate + H2O <=> Precursor Z + Diphosphate (R11372, EC 4.6.1.17). Catalysed by cyclic pyranopterin monophosphate synthase: B1812_05455.
3. Precursor Z => Molybdopterin. Precursor Z + 2 Thiocarboxy-[sulfur-carrier protein] <=> Molybdopterin + 2 Sulfur-carrier protein (R09395, EC 2.8.1.12). Catalysed by molybdopterin synthase catalytic subunit: B1812_10235.
4. Molybdopterin => Adenylated molybdopterin. ATP + Molybdopterin <=> Diphosphate + Adenylated molybdopterin (R09726, EC 2.7.7.75). Catalysed by molybdopterin adenylyltransferase: B1812_08660.
5. Adenylated molybdopterin => Molybdoenzyme molybdenum cofactor. Adenylated molybdopterin + Molybdate <=> Molybdoenzyme molybdenum cofactor + AMP + H2O (R09735, EC 2.10.1.1). Catalysed by molybdopterin molybdotransferase: B1812_05450.

Reaction sequence 6
1. IMP => N6-(1,2-Dicarboxyethyl)-AMP. GTP + IMP + L-Aspartate <=> GDP + Orthophosphate + N6-(1,2-Dicarboxyethyl)-AMP (R01135, EC 6.3.4.4). Catalysed by adenylosuccinate synthase: B1812_17680, B1812_18850.
2. N6-(1,2-Dicarboxyethyl)-AMP => AMP. N6-(1,2-Dicarboxyethyl)-AMP <=> Fumarate + AMP (R01083, EC 4.3.2.2). Catalysed by adenylosuccinate lyase: B1812_17235.
3. AMP => ADP. ATP + AMP <=> 2 ADP (R00127, EC 2.7.4.3). Catalysed by adenylate kinase: B1812_15630.
4. ADP => ATP. ATP + NDP <=> ADP + Nucleoside triphosphate (R00331, EC 2.7.4.6). Catalysed by nucleoside-diphosphate kinase: B1812_05375.

Reaction sequence 7
1. Tetrahydrofolate => 5,10-Methylenetetrahydrofolate. 5,10-Methylenetetrahydrofolate + Glycine + H2O <=> Tetrahydrofolate + L-Serine (R00945, EC 2.1.2.1). Catalysed by glycine hydroxymethyltransferase: B1812_07245, glyA (B1812_20575).
2. 5,10-Methylenetetrahydrofolate <=> 5,10-Methenyltetrahydrofolate. 5,10-Methylenetetrahydrofolate + NADP+ <=> 5,10-Methenyltetrahydrofolate + NADPH (R01220, EC 1.5.1.5). Catalysed by methylenetetrahydrofolate/methylenetetrahydromethanopterin dehydrogenase (NADP+): B1812_17515; methylenetetrahydrofolate dehydrogenase (NADP+) / methenyltetrahydrofolate cyclohydrolase: B1812_11370.
3. 5,10-Methenyltetrahydrofolate <=> 10-Formyltetrahydrofolate. 5,10-Methenyltetrahydrofolate + H2O <=> 10-Formyltetrahydrofolate + H+ (R01655, EC 3.5.4.9). Catalysed by methylenetetrahydrofolate dehydrogenase (NADP+) / methenyltetrahydrofolate cyclohydrolase: B1812_11370; methenyltetrahydrofolate cyclohydrolase: B1812_17520.
4. 10-Formyltetrahydrofolate => Tetrahydrofolate. Tetrahydrofolate + Formate + ATP <=> ADP + Orthophosphate + 10-Formyltetrahydrofolate (R00943, EC 6.3.4.3). Catalysed by formate--tetrahydrofolate ligase: B1812_17500.

Reaction sequence 8
1. Octanoyl-[acp] => [Lipoyl-carrier protein E2]-N6-octanoyl-L-lysine. Octanoyl-[acp] + Lipoyl-carrier protein E2 <=> [Lipoyl-carrier protein E2]-N6-octanoyl-L-lysine + Acyl-carrier protein (R12427, EC 2.3.1.181). Catalysed by lipoyl(octanoyl) transferase: B1812_18010.
2. [Lipoyl-carrier protein E2]-N6-octanoyl-L-lysine => Enzyme N6-(dihydrolipoyl)lysine. [Lipoyl-carrier protein E2]-N6-octanoyl-L-lysine + [Fe-S] cluster scaffold protein carrying a [4Fe-4S]2+ cluster + 2 S-Adenosyl-L-methionine + 2 Reduced [2Fe-2S] ferredoxin + 8 H+ <=> Enzyme N6-(dihydrolipoyl)lysine + [Fe-S] cluster scaffold protein + 2 Hydrogen sulfide + 4 Fe2+ + 2 L-Methionine + 2 5'-Deoxyadenosine + 2 Oxidized [2Fe-2S] ferredoxin (R12423, EC 2.8.1.8). Catalysed by lipoyl synthase: B1812_19880.
3. From the substrate of step 1: Octanoyl-[acp] => [Glycine cleavage system H]-N6-octanoyl-L-lysine. Octanoyl-[acp] + Glycine cleavage system H <=> [Glycine cleavage system H]-N6-octanoyl-L-lysine + Acyl-carrier protein (R12428, EC 2.3.1.181). Catalysed by lipoyl(octanoyl) transferase: B1812_18010.
4. [Glycine cleavage system H]-N6-octanoyl-L-lysine => Dihydrolipoylprotein. [Glycine cleavage system H]-N6-octanoyl-L-lysine + [Fe-S] cluster scaffold protein carrying a [4Fe-4S]2+ cluster + 2 S-Adenosyl-L-methionine + 2 Reduced [2Fe-2S] ferredoxin + 8 H+ <=> Dihydrolipoylprotein + [Fe-S] cluster scaffold protein + 2 Hydrogen sulfide + 4 Fe2+ + 2 L-Methionine + 2 5'-Deoxyadenosine + 2 Oxidized [2Fe-2S] ferredoxin (R12424, EC 2.8.1.8). Catalysed by lipoyl synthase: B1812_19880.

Reaction sequence 9
1. L-Glutamate => gamma-L-Glutamyl-L-cysteine. ATP + L-Glutamate + L-Cysteine <=> ADP + Orthophosphate + gamma-L-Glutamyl-L-cysteine (R00894, EC 6.3.2.2). Catalysed by glutamate---cysteine ligase: B1812_15120.
2. gamma-L-Glutamyl-L-cysteine => Glutathione. ATP + gamma-L-Glutamyl-L-cysteine + Glycine <=> ADP + Orthophosphate + Glutathione (R00497, EC 6.3.2.3). Catalysed by glutathione synthase: B1812_09560.

Reaction sequence 10 (genes listed for only part of it)
1. Uroporphyrinogen III => Precorrin 2. 2 S-Adenosyl-L-methionine + Uroporphyrinogen III <=> 2 S-Adenosyl-L-homocysteine + Precorrin 2 (R03194, EC 2.1.1.107). Catalysed by uroporphyrin-III C-methyltransferase / precorrin-2 dehydrogenase / sirohydrochlorin ferrochelatase: B1812_08875.
2. Precorrin 2 => Sirohydrochlorin. Precorrin 2 + NAD+ <=> Sirohydrochlorin + NADH + H+ (R03947, EC 1.3.1.76). Catalysed by uroporphyrin-III C-methyltransferase / precorrin-2 dehydrogenase / sirohydrochlorin ferrochelatase: B1812_08875.
3. Sirohydrochlorin => Cobalt-sirohydrochlorin. Reaction R05807. No gene is listed for this step.
4. Cobalt-sirohydrochlorin => Cobalt-factor III. Cobalt-sirohydrochlorin + S-Adenosyl-L-methionine <=> Cobalt-factor III + S-Adenosyl-L-homocysteine (R05808, EC 2.1.1.151). Catalysed by precorrin-2/cobalt-factor-2 C20-methyltransferase: B1812_19500.
5. Cobalt-factor III => Cobalt-precorrin 4. S-Adenosyl-L-methionine + Cobalt-factor III + Reduced acceptor <=> S-Adenosyl-L-homocysteine + Cobalt-precorrin 4 + Acceptor (R11580, EC 2.1.1.272). Catalysed by precorrin-3B C17-methyltransferase / cobalt-factor III methyltransferase: B1812_19505.
6. Cobalt-precorrin 4 => Cobalt-precorrin 5A. Cobalt-precorrin 4 + S-Adenosyl-L-methionine <=> Cobalt-precorrin 5A + S-Adenosyl-L-homocysteine (R05810, EC 2.1.1.271). Catalysed by precorrin-4/cobalt-precorrin-4 C11-methyltransferase: B1812_19520.
7. Cobalt-precorrin 5A => Cobalt-precorrin 5B. Cobalt-precorrin 5A + H2O <=> Cobalt-precorrin 5B + Acetaldehyde (R07772, EC 3.7.1.12). Catalysed by cobalt-precorrin 5A hydrolase: B1812_19515.
8. Cobalt-precorrin 5B => Cobalt-precorrin 6. Cobalt-precorrin 5B + S-Adenosyl-L-methionine <=> Cobalt-precorrin 6 + S-Adenosyl-L-homocysteine (R07773, EC 2.1.1.195). Catalysed by cobalt-precorrin-5B (C1)-methyltransferase: B1812_05380.
9. Cobalt-precorrin 6 => Cobalt-dihydro-precorrin 6. Cobalt-precorrin 6 + NADH + H+ <=> Cobalt-dihydro-precorrin 6 + NAD+ (R05812, EC 1.3.1.106). Catalysed by precorrin-6A/cobalt-precorrin-6A reductase: B1812_02965.
10. Cobalt-dihydro-precorrin 6 => Cobalt-precorrin 7. Cobalt-dihydro-precorrin 6 + S-Adenosyl-L-methionine <=> Cobalt-precorrin 7 + S-Adenosyl-L-homocysteine + CO2 (R07774, EC 2.1.1.196). Catalysed by precorrin-6B C5,15-methyltransferase / cobalt-precorrin-6B C5,C15-methyltransferase: B1812_19510.
11. Cobalt-precorrin 7 => Cobalt-precorrin 8. Cobalt-precorrin 7 + S-Adenosyl-L-methionine <=> Cobalt-precorrin 8 + S-Adenosyl-L-homocysteine (R07775, EC 2.1.1.289). Catalysed by precorrin-6B C5,15-methyltransferase / cobalt-precorrin-6B C5,C15-methyltransferase: B1812_19510.
12. Cobalt-precorrin 8 <=> Cobyrinate (R05814, EC 5.4.99.60). Catalysed by precorrin-8X/cobalt-precorrin-8 methylmutase: cobH (B1812_19495).
13. Cobyrinate => Cob(II)yrinate a,c diamide. Cobyrinate + 2 L-Glutamine + 2 ATP + 2 H2O <=> Cob(II)yrinate a,c diamide + 2 L-Glutamate + 2 ADP + 2 Orthophosphate (R05815, EC 6.3.5.11). Catalysed by cobyrinic acid a,c-diamide synthase: B1812_05240.

Reaction sequence 11
1. Uroporphyrinogen III => Precorrin 2. Reaction R03194 (B1812_08875), as in step 1 of reaction sequence 10.
2. Precorrin 2 => Precorrin 3A. S-Adenosyl-L-methionine + Precorrin 2 <=> S-Adenosyl-L-homocysteine + Precorrin 3A + H+ (R03948, EC 2.1.1.130). Catalysed by precorrin-2/cobalt-factor-2 C20-methyltransferase: B1812_19500.
3. Precorrin 3A => Precorrin 3B. Precorrin 3A + Oxygen + NADH + H+ <=> Precorrin 3B + NAD+ + H2O (R05217, EC 1.14.13.83). Catalysed by precorrin-3B synthase: B1812_19490.
4. Precorrin 3B => Precorrin 4. S-Adenosyl-L-methionine + Precorrin 3B <=> S-Adenosyl-L-homocysteine + Precorrin 4 (R05180, EC 2.1.1.131). Catalysed by precorrin-3B C17-methyltransferase / cobalt-factor III methyltransferase: B1812_19505.
5. Precorrin 4 => Precorrin 5. S-Adenosyl-L-methionine + Precorrin 4 <=> S-Adenosyl-L-homocysteine + Precorrin 5 (R05181, EC 2.1.1.133). Catalysed by precorrin-4/cobalt-precorrin-4 C11-methyltransferase: B1812_19520.
6. Precorrin 5 => Precorrin 6X. Precorrin 6X + Acetate + S-Adenosyl-L-homocysteine <=> Precorrin 5 + S-Adenosyl-L-methionine + H2O (R05219, EC 2.1.1.152). Catalysed by precorrin-6A synthase: B1812_16085.
7. Precorrin 6X => Precorrin 6Y. Precorrin 6Y + NADP+ <=> Precorrin 6X + NADPH + H+ (R05150, EC 1.3.1.54). Catalysed by precorrin-6A/cobalt-precorrin-6A reductase: B1812_02965.
8. Precorrin 6Y => Precorrin 8X. 2 S-Adenosyl-L-methionine + Precorrin 6Y <=> 2 S-Adenosyl-L-homocysteine + Precorrin 8X + CO2 (R05149, EC 2.1.1.132). Catalysed by precorrin-6B C5,15-methyltransferase / cobalt-precorrin-6B C5,C15-methyltransferase: B1812_19510.
9. Precorrin 8X <=> Hydrogenobyrinate (R05177, EC 5.4.99.61). Catalysed by precorrin-8X/cobalt-precorrin-8 methylmutase: cobH.
10. Hydrogenobyrinate => Hydrogenobyrinate a,c diamide. Hydrogenobyrinate + 2 L-Glutamine + 2 ATP + 2 H2O <=> Hydrogenobyrinate a,c diamide + 2 Orthophosphate + 2 L-Glutamate + 2 ADP (R05224, EC 6.3.5.9). Catalysed by cobyrinic acid a,c-diamide synthase: B1812_05240.
11. Hydrogenobyrinate a,c diamide => Cob(II)yrinate a,c diamide. Hydrogenobyrinate a,c diamide + Cobalt ion + ATP + H2O <=> Cob(II)yrinate a,c diamide + Orthophosphate + ADP + H+ (R05227, EC 6.6.1.2). Catalysed by cobaltochelatase CobN: B1812_19485; cobaltochelatase CobS: B1812_13590.

Reaction sequence 12 (genes listed for only part of it)
1. L-Glutamate => L-Glutamyl-tRNA(Glu). tRNA(Glu) + L-Glutamate + ATP <=> L-Glutamyl-tRNA(Glu) + Diphosphate + AMP (R05578, EC 6.1.1.17). Catalysed by glutamyl-tRNA synthetase: B1812_11625, B1812_12675.
2. L-Glutamyl-tRNA(Glu) => (S)-4-Amino-5-oxopentanoate. Reaction R04109. No gene is listed for this step.
3. (S)-4-Amino-5-oxopentanoate => 5-Aminolevulinate. 5-Aminolevulinate <=> (S)-4-Amino-5-oxopentanoate (R02272, EC 5.4.3.8). Catalysed by glutamate-1-semialdehyde 2,1-aminomutase: B1812_16215.
4. 5-Aminolevulinate => Porphobilinogen. 2 5-Aminolevulinate <=> Porphobilinogen + 2 H2O (R00036, EC 4.2.1.24). Catalysed by porphobilinogen synthase: B1812_17825.
5. Porphobilinogen => Hydroxymethylbilane. 4 Porphobilinogen + H2O <=> Hydroxymethylbilane + 4 Ammonia (R00084, EC 2.5.1.61). Catalysed by hydroxymethylbilane synthase: B1812_05030.
6. Hydroxymethylbilane => Uroporphyrinogen III. Hydroxymethylbilane <=> Uroporphyrinogen III + H2O (R03165, EC 4.2.1.75). Catalysed by uroporphyrinogen-III synthase: B1812_05025.
7. Uroporphyrinogen III => Coproporphyrinogen III. Uroporphyrinogen III <=> Coproporphyrinogen III + 4 CO2 (R03197, EC 4.1.1.37). Catalysed by uroporphyrinogen decarboxylase: B1812_09865.
8. Coproporphyrinogen III => Protoporphyrinogen IX. Coproporphyrinogen III + 2 S-Adenosyl-L-methionine <=> Protoporphyrinogen IX + 2 CO2 + 2 L-Methionine + 2 5'-Deoxyadenosine (R06895, EC 1.3.98.3). Catalysed by oxygen-independent coproporphyrinogen III oxidase: B1812_02835.
9. Protoporphyrinogen IX => Protoporphyrin. Protoporphyrinogen IX + 3 Quinone <=> Protoporphyrin + 3 Hydroquinone (R09489, EC 1.3.5.3). Catalysed by menaquinone-dependent protoporphyrinogen oxidase: B1812_15740. Alternatively: Protoporphyrinogen IX + 3 Acceptor <=> Protoporphyrin + 3 Reduced acceptor (R12605, EC 1.3.99.-). Catalysed by protoporphyrinogen IX oxidase: B1812_09860.
10. Protoporphyrin => Heme. Protoporphyrin + Fe2+ <=> Heme + 2 H+ (R00310, EC 4.98.1.1). Catalysed by protoporphyrin/coproporphyrin ferrochelatase: B1812_13955.

Reaction sequence 13 (genes listed for only part of it)
1. Cob(II)yrinate a,c diamide => Adenosyl cobyrinate a,c diamide. 2 ATP + 2 Cob(II)yrinate a,c diamide + [Reduced NADPH---hemoprotein reductase] <=> 2 Triphosphate + 2 Adenosyl cobyrinate a,c diamide + [Oxidized NADPH---hemoprotein reductase] (R12184, EC 2.5.1.17). Catalysed by cob(I)alamin adenosyltransferase: B1812_04855, B1812_05600; cob(I)alamin adenosyltransferase: B1812_03405.
2. Adenosyl cobyrinate a,c diamide => Adenosyl cobyrinate hexaamide. Adenosyl cobyrinate a,c diamide + 4 L-Glutamine + 4 ATP + 4 H2O <=> Adenosyl cobyrinate hexaamide + 4 L-Glutamate + 4 Orthophosphate + 4 ADP (R05225, EC 6.3.5.10). Catalysed by adenosylcobyric acid synthase: B1812_02970.
3. Adenosyl cobyrinate hexaamide => Adenosyl cobinamide. ATP + Adenosyl cobyrinate hexaamide + (R)-1-Aminopropan-2-ol <=> ADP + Orthophosphate + Adenosyl cobinamide (R07302, EC 6.3.1.10). Catalysed by cobalamin biosynthesis protein CobC: B1812_02975; adenosylcobinamide-phosphate synthase: B1812_03770.
4. Adenosyl cobinamide => Adenosyl cobinamide phosphate. Adenosyl cobinamide + ATP <=> Adenosyl cobinamide phosphate + ADP (R05221, EC 2.7.1.156). Catalysed by adenosylcobinamide kinase / adenosylcobinamide-phosphate guanylyltransferase: B1812_05385. Alternatively: Adenosyl cobinamide + GTP <=> Adenosyl cobinamide phosphate + GDP (R06558, EC 2.7.1.156). Catalysed by adenosylcobinamide kinase / adenosylcobinamide-phosphate guanylyltransferase: B1812_05385.
  Alternative to steps 3-4: Adenosyl cobyrinate hexaamide => Adenosyl cobinamide phosphate. Adenosyl cobyrinate hexaamide + D-1-Aminopropan-2-ol O-phosphate + ATP <=> Adenosyl cobinamide phosphate + ADP + Orthophosphate (R06529, EC 6.3.1.10). Catalysed by cobalamin biosynthesis protein CobC: B1812_02975; adenosylcobinamide-phosphate synthase: B1812_03770.
5. Adenosyl cobinamide phosphate => Adenosine-GDP-cobinamide. Adenosyl cobinamide phosphate + GTP <=> Adenosine-GDP-cobinamide + Diphosphate (R05222, EC 2.7.7.62). Catalysed by adenosylcobinamide kinase / adenosylcobinamide-phosphate guanylyltransferase: B1812_05385.
6. New starting compound: Dimethylbenzimidazole => N1-(5-Phospho-alpha-D-ribosyl)-5,6-dimethylbenzimidazole. Nicotinate D-ribonucleotide + Dimethylbenzimidazole <=> Nicotinate + N1-(5-Phospho-alpha-D-ribosyl)-5,6-dimethylbenzimidazole + H+ (R04148, EC 2.4.2.21). Catalysed by nicotinate-nucleotide--dimethylbenzimidazole phosphoribosyltransferase: B1812_04955.
7. N1-(5-Phospho-alpha-D-ribosyl)-5,6-dimethylbenzimidazole => alpha-Ribazole. Reaction R04594. No gene is listed for this step.
8. Adenosine-GDP-cobinamide + alpha-Ribazole => Cobamide coenzyme. Cobamide coenzyme + GMP <=> Adenosine-GDP-cobinamide + alpha-Ribazole (R05223, EC 2.7.8.26). Catalysed by adenosylcobinamide-GDP ribazoletransferase: B1812_14575.

Reaction sequence 14 (genes listed for only part of it)
1. GTP => 2,5-Diamino-6-(5-phospho-D-ribosylamino)pyrimidin-4(3H)-one. GTP + 4 H2O <=> Formate + 2,5-Diamino-6-(5-phospho-D-ribosylamino)pyrimidin-4(3H)-one + 2 Orthophosphate (R00425, EC 3.5.4.25). Catalysed by GTP cyclohydrolase II: B1812_04620; 3,4-dihydroxy 2-butanone 4-phosphate synthase / GTP cyclohydrolase II: B1812_03540, B1812_04415.
2. 2,5-Diamino-6-(5-phospho-D-ribosylamino)pyrimidin-4(3H)-one => 5-Amino-6-(5'-phosphoribosylamino)uracil. 2,5-Diamino-6-(5-phospho-D-ribosylamino)pyrimidin-4(3H)-one + H2O <=> 5-Amino-6-(5'-phosphoribosylamino)uracil + Ammonia (R03459, EC 3.5.4.26). Catalysed by diaminohydroxyphosphoribosylaminopyrimidine deaminase / 5-amino-6-(5-phosphoribosylamino)uracil reductase: B1812_08730, B1812_19745.
3. 5-Amino-6-(5'-phosphoribosylamino)uracil => 5-Amino-6-(5'-phospho-D-ribitylamino)uracil. 5-Amino-6-(5'-phospho-D-ribitylamino)uracil + NADP+ <=> 5-Amino-6-(5'-phosphoribosylamino)uracil + NADPH + H+ (R03458, EC 1.1.1.193). Catalysed by diaminohydroxyphosphoribosylaminopyrimidine deaminase / 5-amino-6-(5-phosphoribosylamino)uracil reductase: B1812_08730, B1812_19745.
4. 5-Amino-6-(5'-phospho-D-ribitylamino)uracil => 5-Amino-6-(1-D-ribitylamino)uracil. Reaction R07280. No gene is listed for this step.
5. New starting compound: D-Ribulose 5-phosphate => L-3,4-Dihydroxybutan-2-one 4-phosphate. D-Ribulose 5-phosphate <=> L-3,4-Dihydroxybutan-2-one 4-phosphate + Formate (R07281, EC 4.1.99.12). Catalysed by 3,4-dihydroxy 2-butanone 4-phosphate synthase / GTP cyclohydrolase II: B1812_03540, B1812_04415.
6. 5-Amino-6-(1-D-ribitylamino)uracil + L-3,4-Dihydroxybutan-2-one 4-phosphate => 6,7-Dimethyl-8-(D-ribityl)lumazine. 5-Amino-6-(1-D-ribitylamino)uracil + L-3,4-Dihydroxybutan-2-one 4-phosphate <=> 6,7-Dimethyl-8-(D-ribityl)lumazine + 2 H2O + Orthophosphate (R04457, EC 2.5.1.78). Catalysed by 6,7-dimethyl-8-ribityllumazine synthase: B1812_18140.
7. 6,7-Dimethyl-8-(D-ribityl)lumazine => Riboflavin. 2 6,7-Dimethyl-8-(D-ribityl)lumazine <=> Riboflavin + 5-Amino-6-(1-D-ribitylamino)uracil (R00066, EC 2.5.1.9). Catalysed by riboflavin synthase: B1812_19740.
8. Riboflavin => FMN. ATP + Riboflavin <=> ADP + FMN (R00549, EC 2.7.1.26). Catalysed by riboflavin kinase / FMN adenylyltransferase: B1812_16280.
9. FMN => FAD. ATP + FMN <=> Diphosphate + FAD (R00161, EC 2.7.7.2). Catalysed by riboflavin kinase / FMN adenylyltransferase: B1812_16280.

Reaction sequence 15 (genes listed for only part of it)
1. Malonyl-[acyl-carrier protein] => Malonyl-[acp] methyl ester. Reaction R09543. No gene is listed for this step.

Name of this pathway: Biosynthesis of cofactors - Methylocystis bryophila
KEGG pathway mbry01240
Class: Pathway map
